Benzoate degradation - Bordetella bronchiseptica 253
KEGG pathway bbh00362
Organism: Bordetella bronchiseptica 253 (Prokaryotes > Bacteria > Betaproteobacteria > Bordetella)
Projected from a reference pathway through KEGG orthologs, so not all of it need apply to this organism.
Class: Metabolism > Xenobiotics biodegradation and metabolism

## Catechol ortho-cleavage, catechol => 3-oxoadipate (module M00568, partly present)
1) Catechol => cis,cis-Muconate. Reaction R00817. No gene is listed for this step.
2) cis,cis-Muconate <=> (S)-5-Oxo-2,5-dihydrofuran-2-acetate. Reaction R06989. No gene is listed for this step.
3) (S)-5-Oxo-2,5-dihydrofuran-2-acetate <=> 2-Oxo-2,3-dihydrofuran-5-acetate (R06990, EC 5.3.3.4). Catalysed by muconolactone D-isomerase: catC2 (BN112_3001).
4) 2-Oxo-2,3-dihydrofuran-5-acetate => 3-Oxoadipate. 2-Oxo-2,3-dihydrofuran-5-acetate + H2O <=> 3-Oxoadipate (R02991, EC 3.1.1.24). Catalysed by 3-oxoadipate enol-lactonase: BN112_2869, catD2 (BN112_3003), BN112_0309.

## Further reactions
2-Hydroxycyclohexane-1-carbonyl-CoA => 2-Oxocyclohexane-1-carbonyl-CoA. 2-Hydroxycyclohexane-1-carbonyl-CoA + NAD+ <=> 2-Oxocyclohexane-1-carbonyl-CoA + NADH + H+ (R05582, EC 1.1.1.-). Catalysed by 2-hydroxycyclohexanecarboxyl-CoA dehydrogenase: BN112_3672, BN112_2859, BN112_0947.
Cyclohexane-1-carboxylate => trans-4-Hydroxycyclohexanecarboxylate. Cyclohexane-1-carboxylate + 2 Reduced ferredoxin + Oxygen + 2 H+ <=> trans-4-Hydroxycyclohexanecarboxylate + 2 Oxidized ferredoxin + H2O (R13327, EC 1.14.15.40). Catalysed by 3-phenylpropionate/trans-cinnamate dioxygenase ferredoxin reductase component: BN112_2343, BN112_1875, BN112_3139, BN112_0957; ferredoxin, 2Fe-2S: fdx (BN112_0109), BN112_2344, BN112_0946, fdx (BN112_4088).
Catechol => 2-Hydroxymuconate semialdehyde. Catechol + Oxygen <=> 2-Hydroxymuconate semialdehyde (R00816, EC 1.13.11.2). Catalysed by catechol 2,3-dioxygenase: BN112_3652.
2-Hydroxymuconate semialdehyde => 2-Hydroxy-2,4-pentadienoate. 2-Hydroxy-2,4-pentadienoate + Formate <=> 2-Hydroxymuconate semialdehyde + H2O (R02604, EC 3.7.1.9). Catalysed by 2-hydroxymuconate-semialdehyde hydrolase: BN112_4274, BN112_0534.
2-Hydroxymuconate <=> gamma-Oxalocrotonate (R03966, EC 5.3.2.6). Catalysed by 4-oxalocrotonate tautomerase: BN112_3162, BN112_1168.
2-Maleylacetate => 3-Oxoadipate. 3-Oxoadipate + NAD+ <=> 2-Maleylacetate + NADH + H+ (R02988, EC 1.3.1.32). Catalysed by maleylacetate reductase: BN112_0594.
3-Oxoadipate => 3-Oxoadipyl-CoA. Succinyl-CoA + 3-Oxoadipate <=> Succinate + 3-Oxoadipyl-CoA (R02990, EC 2.8.3.6). Catalysed by 3-oxoadipate CoA-transferase, alpha subunit: pcaI (BN112_0095), catI (BN112_2999); 3-oxoadipate CoA-transferase, beta subunit: pcaJ (BN112_0096), catJ (BN112_3000).
3-Oxoadipyl-CoA => Succinyl-CoA + Acetyl-CoA. Succinyl-CoA + Acetyl-CoA <=> CoA + 3-Oxoadipyl-CoA (R00829, EC 2.3.1.16, 2.3.1.174). Catalysed by acetyl-CoA acyltransferase: BN112_1724, BN112_3656, BN112_2364; 3-oxoadipyl-CoA thiolase: BN112_1502.
2-Maleylacetate => 3-Oxoadipate. 3-Oxoadipate + NADP+ <=> 2-Maleylacetate + NADPH + H+ (R02989, EC 1.3.1.32). Catalysed by maleylacetate reductase: BN112_0594.
2-Carboxy-2,5-dihydro-5-oxofuran-2-acetate <=> 2-Oxo-2,3-dihydrofuran-5-acetate. 2-Carboxy-2,5-dihydro-5-oxofuran-2-acetate <=> 2-Oxo-2,3-dihydrofuran-5-acetate + CO2 (R03470, EC 4.1.1.44). Catalysed by 4-carboxymuconolactone decarboxylase: BN112_2373, BN112_2470, pcaC (BN112_4332).
Parapyruvate => Pyruvate. Parapyruvate <=> 2 Pyruvate (R00008, EC 4.1.3.17). Catalysed by 4-hydroxy-4-methyl-2-oxoglutarate aldolase: BN112_3644, BN112_2203.
4-Hydroxybenzoyl-CoA => 4-Hydroxybenzoate. 4-Hydroxybenzoyl-CoA + H2O <=> 4-Hydroxybenzoate + CoA (R01301, EC 3.1.2.23). Catalysed by 4-hydroxybenzoyl-CoA thioesterase: BN112_4010.
3-Hydroxypimeloyl-CoA => 3-Oxopimeloyl-CoA. 3-Hydroxypimeloyl-CoA + NAD+ <=> 3-Oxopimeloyl-CoA + NADH + H+ (R05305, EC 1.1.1.35). Catalysed by 3-hydroxyacyl-CoA dehydrogenase / enoyl-CoA hydratase / 3-hydroxybutyryl-CoA epimerase: BN112_1721; 3-hydroxyacyl-CoA dehydrogenase: BN112_1723.
3-Oxopimeloyl-CoA => Glutaryl-CoA. 3-Oxopimeloyl-CoA + CoA <=> Glutaryl-CoA + Acetyl-CoA (R05586, EC 2.3.1.16). Catalysed by acetyl-CoA acyltransferase: BN112_1724, BN112_3656, BN112_2364.
Glutaryl-CoA => Crotonoyl-CoA. Glutaryl-CoA + Electron-transferring flavoprotein <=> Crotonoyl-CoA + Reduced electron-transferring flavoprotein + CO2 (R02488, EC 1.3.8.6). Catalysed by glutaryl-CoA dehydrogenase: gcdH (BN112_2033), gcdH (BN112_2772).
Crotonoyl-CoA => (S)-3-Hydroxybutanoyl-CoA. (S)-3-Hydroxybutanoyl-CoA <=> Crotonoyl-CoA + H2O (R03026, EC 4.2.1.17). Catalysed by enoyl-CoA hydratase: BN112_3809; 3-hydroxyacyl-CoA dehydrogenase / enoyl-CoA hydratase / 3-hydroxybutyryl-CoA epimerase: BN112_1721.
(S)-3-Hydroxybutanoyl-CoA => Acetoacetyl-CoA. (S)-3-Hydroxybutanoyl-CoA + NADP+ <=> Acetoacetyl-CoA + NADPH + H+ (R01976, EC 1.1.1.157). Catalysed by 3-hydroxybutyryl-CoA dehydrogenase: BN112_2995, BN112_1960, BN112_0263, paaH (BN112_3840).
Acetoacetyl-CoA => Acetyl-CoA. 2 Acetyl-CoA <=> CoA + Acetoacetyl-CoA (R00238, EC 2.3.1.16, 2.3.1.9). Catalysed by acetyl-CoA C-acetyltransferase: BN112_1720, BN112_0577, BN112_2825, BN112_2875, BN112_1167, BN112_2770, BN112_0942, BN112_3478, BN112_4817, BN112_4165, BN112_2861; acetyl-CoA acyltransferase: BN112_1724, BN112_3656, BN112_2364.
2,3-Dihydroxybenzoate => Catechol. 2,3-Dihydroxybenzoate <=> Catechol + CO2 (R00821, EC 4.1.1.46). Catalysed by 2,3-dihydroxybenzoate decarboxylase: BN112_3146.
2-Pyrone-4,6-dicarboxylate => (1E)-4-Oxobut-1-ene-1,2,4-tricarboxylate. 2-Pyrone-4,6-dicarboxylate + H2O <=> (1E)-4-Oxobut-1-ene-1,2,4-tricarboxylate (R04277, EC 3.1.1.57). Catalysed by 2-pyrone-4,6-dicarboxylate lactonase: BN112_0173.
(1E)-4-Oxobut-1-ene-1,2,4-tricarboxylate => 4-Carboxy-4-hydroxy-2-oxoadipate. 4-Carboxy-4-hydroxy-2-oxoadipate <=> (1E)-4-Oxobut-1-ene-1,2,4-tricarboxylate + H2O (R04478, EC 4.2.1.83). Catalysed by 4-oxalomesaconate hydratase: BN112_2202.
4-Carboxy-4-hydroxy-2-oxoadipate <=> Oxaloacetate + Pyruvate (R00350, EC 4.1.3.17). Catalysed by 4-hydroxy-4-methyl-2-oxoglutarate aldolase: BN112_3644, BN112_2203.
3-Sulfocatechol => 2-Hydroxymuconate. 3-Sulfocatechol + Oxygen + H2O <=> 2-Hydroxymuconate + Sulfite (R07795, EC 1.13.11.2). Catalysed by catechol 2,3-dioxygenase: BN112_3652.
Benzoate => (1R,6S)-1,6-Dihydroxycyclohexa-2,4-diene-1-carboxylate. Benzoate + NADH + H+ + Oxygen <=> (1R,6S)-1,6-Dihydroxycyclohexa-2,4-diene-1-carboxylate + NAD+ (R05621, EC 1.14.12.10). Catalysed by benzoate/toluate 1,2-dioxygenase reductase component: BN112_2708.
Benzoate => (1R,6S)-1,6-Dihydroxycyclohexa-2,4-diene-1-carboxylate. Benzoate + NADPH + H+ + Oxygen <=> (1R,6S)-1,6-Dihydroxycyclohexa-2,4-diene-1-carboxylate + NADP+ (R05622, EC 1.14.12.10). Catalysed by benzoate/toluate 1,2-dioxygenase reductase component: BN112_2708.

## Compounds on the reference map, across all species
Pyruvate; Acetyl-CoA; Oxaloacetate; Acetaldehyde; Catechol; Succinyl-CoA; Phenol; 4-Hydroxybenzoate; Benzoate; 2,3-Dihydroxybenzoate; 3,4-Dihydroxybenzoate; Acetoacetyl-CoA; Benzoyl-CoA; Glutaryl-CoA; Hydroquinone; 3-Hydroxybenzoate; 2-Hydroxy-2,4-pentadienoate; 2,5-Dihydroxybenzoate; 2-Hydroxymuconate semialdehyde; 3-Oxoadipate; Crotonoyl-CoA; Pimeloyl-CoA; (S)-3-Hydroxybutanoyl-CoA; 3-Carboxy-cis,cis-muconate; 2-Carboxy-2,5-dihydro-5-oxofuran-2-acetate; Benzene; Resorcinol; 2-Maleylacetate; 3-Oxoadipyl-CoA; Glutaconyl-1-CoA; cis,cis-Muconate; 2-Hydroxymuconate; 4-Methoxybenzoate; Benzene-1,2,4-triol; 4-Hydroxybenzoyl-CoA; gamma-Oxalocrotonate; 2-Oxo-2,3-dihydrofuran-5-acetate; 4-Hydroxy-2-oxopentanoate; 2-Pyrone-4,6-dicarboxylate; 3-Hydroxy-cis,cis-muconate; 4-Oxocyclohexanecarboxylate; cis-1,2-Dihydrobenzene-1,2-diol; 4-Carboxy-4-hydroxy-2-oxoadipate; (1E,3E)-4-Hydroxybuta-1,3-diene-1,2,4-tricarboxylate; trans-4-Hydroxycyclohexanecarboxylate; (1E)-4-Oxobut-1-ene-1,2,4-tricarboxylate; 3-Carboxy-2-hydroxymuconate semialdehyde; 4-Carboxy-2-hydroxymuconate semialdehyde; 3-Carboxy-2,5-dihydro-5-oxofuran-2-acetate; 2-Hydroxy-2-hydropyrone-4,6-dicarboxylate; Parapyruvate; 4-Methylene-2-oxoglutarate; (1R,6S)-1,6-Dihydroxycyclohexa-2,4-diene-1-carboxylate; Cyclohexa-1,5-diene-1-carbonyl-CoA; 2-Aminobenzenesulfonate; 3-Sulfocatechol; 3-Hydroxypimeloyl-CoA; 3-Oxopimeloyl-CoA; 6-Carboxyhex-2-enoyl-CoA; 6-Hydroxycyclohex-1-ene-1-carbonyl-CoA; Cyclohexa-2,5-diene-1-carbonyl-CoA; Cyclohexa-1,4-diene-1-carbonyl-CoA; Cyclohex-1-ene-1-carbonyl-CoA; 2-Hydroxycyclohexane-1-carbonyl-CoA; 2-Oxocyclohexane-1-carbonyl-CoA; 6-Oxocyclohex-1-ene-1-carbonyl-CoA; Cyclohexane-1-carboxylate; Cyclohexane-1-carbonyl-CoA; 5-Carboxy-2-pentenoyl-CoA; (S)-5-Oxo-2,5-dihydrofuran-2-acetate; 3,4-Didehydroadipyl-CoA; 3,4-Didehydroadipyl-CoA semialdehyde; 2,3-Epoxy-2,3-dihydrobenzoyl-CoA; 2,6-Dihydroxybenzoate; cis-4-Hydroxycyclohexane-1-carboxylate; 4-Oxocyclohex-2-ene-1-carboxylate; 4-Oxocyclohex-2,5-dienecarboxylate

## Related pathways
Glycolysis / Gluconeogenesis; Citrate cycle (TCA cycle); Tyrosine metabolism; Phenylalanine metabolism; Chlorocyclohexane and chlorobenzene degradation; Aminobenzoate degradation; Folate biosynthesis
